OptFlux repository model iAF692: Carbohydrate Metabolism
Organism: an organism that the file does not name
1 reaction.
The model file names no subsystems; reactions are grouped by the subsystem or pathway that their identifiers have in BiGG, VMH, KEGG or MetaCyc, so a group may be only a fragment of its pathway.

- S -2-Acetolactate + H+ => R -Acetoin + CO2 in the cytosol. acetolactate decarboxylase (EC 4.1.1.5), no gene assigned.